# De Novo Triacylglycerol Biosynthesis TG(14:1(9Z)/18:1(11Z)/22:6(4Z,7Z,10Z,13Z,16Z,19Z)) (SMP0073237, PW074253)

Organism: Bos taurus
Category: Metabolic

## Reactions and transport
1. NADH + Dihydroxyacetone phosphate + Hydrogen Ion => NAD + Glycerol 3-phosphate; catalyst: Glycerol-3-phosphate dehydrogenase [NAD(+)], cytoplasmic (GPD1)
2. Myristoleoyl-CoA + Glycerol 3-phosphate => Coenzyme A + LPA(14:1(9Z)/0:0); catalyst: Dihydroxyacetone phosphate acyltransferase (GNPAT)
3. Transport: LPA(14:1(9Z)/0:0) [Mitochondrial Outer Membrane] => LPA(14:1(9Z)/0:0) [Endoplasmic Reticulum Membrane]
4. LPA(14:1(9Z)/0:0) + cis-Vaccenoyl-CoA => Coenzyme A + PA(14:1(9Z)/18:1(11Z)); catalyst: 1-acyl-sn-glycerol-3-phosphate acyltransferase alpha (AGPAT1)
5. Water + PA(14:1(9Z)/18:1(11Z)) => DG(14:1(9Z)/18:1(11Z)/0:0) + Phosphate; catalyst: Lipin 1 (LPIN1)
6. Docosahexaenoyl-CoA + DG(14:1(9Z)/18:1(11Z)/0:0) => TG(14:1(9Z)/18:1(11Z)/22:6(4Z,7Z,10Z,13Z,16Z,19Z)) + Coenzyme A; catalyst: Diacylglycerol O-acyltransferase 1 (DGAT1)

## Linked pathways
Glycolysis via Dihydroxyacetone phosphate

## Proteins
Glycerol-3-phosphate dehydrogenase [NAD(+)], cytoplasmic (GPD1, Q5EA88); Dihydroxyacetone phosphate acyltransferase (GNPAT, A4IF87); Lipin 1 (LPIN1, E1BPE8); Diacylglycerol O-acyltransferase 1 (DGAT1, Q8MK44); 1-acyl-sn-glycerol-3-phosphate acyltransferase alpha (AGPAT1, Q95JH2)

## Metabolites
Coenzyme A; DG(14:1(9Z)/18:1(11Z)/0:0); Dihydroxyacetone phosphate; Docosahexaenoyl-CoA; Glycerol 3-phosphate; Hydrogen Ion; LPA(14:1(9Z)/0:0); Myristoleoyl-CoA; NAD; NADH; PA(14:1(9Z)/18:1(11Z)); Phosphate; TG(14:1(9Z)/18:1(11Z)/22:6(4Z,7Z,10Z,13Z,16Z,19Z)); Water; cis-Vaccenoyl-CoA

## Description
A triglyceride (TG, triacylglycerol, TAG, or triacylglyceride) is an ester derived from glycerol and three fatty acids. Triglycerides are the main constituents of body fat in humans and other animals, as well as vegetable fat. They are also present in the blood to enable the bidirectional transference of adipose fat and blood glucose from the liver, and are a major component of human skin oils (Wikipedia). De novo biosynthesis of triglycerides is also known as the phosphatidic acid pathway, and it is mainly associated with the liver and adipose tissue. All membrane-localized enzymes are coloured dark green in the image. First, dihydroxyacetone phosphate (or glycerone phosphate) from glycolysis is used by the cytosolic enzyme glycerol-3-phosphate dehydrogenase [NAD(+)] to synthesize sn-glycerol 3-phosphate. Second, the mitochondrial outer membrane enzyme glycerol-3-phosphate acyltransferase esterifies an acyl-group to the sn-1 position of sn-glycerol 3-phosphate to form 1-acyl-sn-glycerol 3-phosphate (lysophosphatidic acid or LPA). The next three steps are localized to the endoplasmic reticulum membrane. The enzyme 1-acyl-sn-glycerol-3-phosphate acyltransferase converts LPA into phosphatidic acid (1,2-diacyl-sn-glycerol 3-phosphate) by esterifying an acyl-group to the sn-2 position of the glycerol backbone. Next, magnesium-dependent phosphatidate phosphatase catalyzes the conversion of phosphatidic acid into diacylglycerol. Last, the enzyme diacylglycerol O-acyltransferase synthesizes triacylglycerol from diacylglycerol and a fatty acyl-CoA.